# Teichoic acid biosynthesis - Lactobacillus helveticus DPC 4571
KEGG pathway lhe00552
Organism: Lactobacillus helveticus DPC 4571 (Prokaryotes > Bacteria > Bacilli > Lactobacillus)
The steps and any description are KEGG's general ones. This genome's genes are matched to them by orthology.
Class: Metabolism > Glycan biosynthesis and metabolism

Teichoic acids (TAs) are a class of cell surface glycopolymers found in the cell wall of Gram-positive bacteria. They are anionic polymers consisting of glycerol phosphate (GroP) or ribitol phosphate (RboP) repeat units linked by phosphodiester bonds. There are two types of teichoic acids: wall teichoic acid (WTA), which is attached to peptidoglycan by a disaccharide linkage unit, and lipoteichoic acid (LTA), which is attached to the plasma membrane by the Glc-DAG anchor. The repat units of both WTA and LTA may further be modified by glycosyl residues and/or D-alanine esters, generating structural variations.

## Reactions
  D-Alanine + (DAG)1 (Glc)2 (GlcNAc)1 (Gro)2 (*)1 (P)2 => (Ala)1 (DAG)1 (Glc)2 (GlcNAc)1 (Gro)2 (*)1 (P)2. ATP + D-Alanine + G13185 <=> AMP + Diphosphate + G13186 (R12812, EC 6.1.1.13). Catalysed by D-alanine--poly(phosphoribitol) ligase subunit 1: lhv_2060; membrane protein involved in D-alanine export: lhv_2059; D-alanine transfer protein: lhv_2057; D-alanine--poly(phosphoribitol) ligase subunit 2: lhv_2058.
  D-Alanine + (DAG)1 (Gal)2 (Glc)1 (Gro)2 (*)1 (P)2 => (Ala)1 (DAG)1 (Gal)2 (Glc)1 (Gro)2 (*)1 (P)2. ATP + D-Alanine + G13192 <=> AMP + Diphosphate + G13193 (R12904, EC 6.1.1.13). Catalysed by D-alanine--poly(phosphoribitol) ligase subunit 1: lhv_2060; membrane protein involved in D-alanine export: lhv_2059; D-alanine transfer protein: lhv_2057; D-alanine--poly(phosphoribitol) ligase subunit 2: lhv_2058.
  UDP-N-acetyl-D-glucosamine + di-trans,poly-cis-Undecaprenyl phosphate => N-Acetyl-alpha-D-glucosaminyl-diphospho-ditrans,octacis-undecaprenol. UDP-N-acetyl-D-glucosamine + di-trans,poly-cis-Undecaprenyl phosphate <=> N-Acetyl-alpha-D-glucosaminyl-diphospho-ditrans,octacis-undecaprenol + UMP (R12859, EC 2.7.8.33). Catalysed by UDP-GlcNAc:undecaprenyl-phosphate/decaprenyl-phosphate GlcNAc-1-phosphate transferase: lhv_0715.
  N-Acetyl-alpha-D-glucosaminyl-diphospho-ditrans,octacis-undecaprenol + UDP-N-acetyl-D-mannosamine => N-Acetyl-beta-D-mannosaminyl-(1->4)-N-acetyl-alpha-D-glucosaminyl-diphospho-ditrans,octacis-undecaprenol. UDP-N-acetyl-D-mannosamine + N-Acetyl-alpha-D-glucosaminyl-diphospho-ditrans,octacis-undecaprenol <=> N-Acetyl-beta-D-mannosaminyl-(1->4)-N-acetyl-alpha-D-glucosaminyl-diphospho-ditrans,octacis-undecaprenol + UDP (R06129, EC 2.4.1.187). Catalysed by N-acetylglucosaminyldiphosphoundecaprenol N-acetyl-beta-D-mannosaminyltransferase: lhv_0538.
  CDP-glycerol + 4-O-[(2R)-1-Glycerophospho]-N-acetyl-beta-D-mannosaminyl-(1->4)-N-acetyl-alpha-D-glucosaminyl-diphospho-ditrans,octacis-undecaprenol => PolyGroP-WTA. n CDP-glycerol + 4-O-[(2R)-1-Glycerophospho]-N-acetyl-beta-D-mannosaminyl-(1->4)-N-acetyl-alpha-D-glucosaminyl-diphospho-ditrans,octacis-undecaprenol <=> n CMP + PolyGroP-WTA (R12861, EC 2.7.8.12). Catalysed by CDP-glycerol glycerophosphotransferase: lhv_0546.
  D-Alanine + alpha-Glycosylated WTA => (Ala)1 (Glc)1 (GlcNAc)1 (Gro)2 (ManNAc)1 (*)1 (P)2 (PP-Und)1. ATP + D-Alanine + alpha-Glycosylated WTA <=> AMP + Diphosphate + G13180 (R12863, EC 6.1.1.13). Catalysed by D-alanine--poly(phosphoribitol) ligase subunit 1: lhv_2060; membrane protein involved in D-alanine export: lhv_2059; D-alanine transfer protein: lhv_2057; D-alanine--poly(phosphoribitol) ligase subunit 2: lhv_2058.
  D-Alanine + beta-Glycosylated WTA => (Ala)1 (Glc)1 (GlcNAc)1 (Gro)1 (ManNAc)1 (Rib-ol)2 (*)1 (P)3 (PP-Und)1. ATP + D-Alanine + beta-Glycosylated WTA <=> AMP + Diphosphate + G13171 (R12867, EC 6.1.1.13). Catalysed by D-alanine--poly(phosphoribitol) ligase subunit 1: lhv_2060; membrane protein involved in D-alanine export: lhv_2059; D-alanine transfer protein: lhv_2057; D-alanine--poly(phosphoribitol) ligase subunit 2: lhv_2058.
  D-Alanine + alpha-O-GlcNAcylated WTA => (Ala)1 (GlcNAc)2 (Gro)2 (ManNAc)1 (Rib-ol)1 (*)1 (P)3 (PP-Und)1. ATP + D-Alanine + alpha-O-GlcNAcylated WTA <=> AMP + Diphosphate + G13175 (R12871, EC 6.1.1.13). Catalysed by D-alanine--poly(phosphoribitol) ligase subunit 1: lhv_2060; membrane protein involved in D-alanine export: lhv_2059; D-alanine transfer protein: lhv_2057; D-alanine--poly(phosphoribitol) ligase subunit 2: lhv_2058.
  D-Alanine + beta-O-GlcNAcylated WTA => (Ala)1 (GlcNAc)2 (Gro)2 (ManNAc)1 (Rib-ol)1 (*)1 (P)3 (PP-Und)1. ATP + D-Alanine + beta-O-GlcNAcylated WTA <=> AMP + Diphosphate + G13177 (R12873, EC 6.1.1.13). Catalysed by D-alanine--poly(phosphoribitol) ligase subunit 1: lhv_2060; membrane protein involved in D-alanine export: lhv_2059; D-alanine transfer protein: lhv_2057; D-alanine--poly(phosphoribitol) ligase subunit 2: lhv_2058.
  D-Alanine + (GlcNAc)2 (Gro)2 (ManNAc)1 (Rib-ol)1 (*)1 (P)3 (PP-Und)1 => (Ala)1 (GlcNAc)2 (Gro)2 (ManNAc)1 (Rib-ol)1 (*)1 (P)3 (PP-Und)1. ATP + D-Alanine + G13178 <=> AMP + Diphosphate + G13179 (R12875, EC 6.1.1.13). Catalysed by D-alanine--poly(phosphoribitol) ligase subunit 1: lhv_2060; membrane protein involved in D-alanine export: lhv_2059; D-alanine transfer protein: lhv_2057; D-alanine--poly(phosphoribitol) ligase subunit 2: lhv_2058.
  Phosphatidylglycerol + Glc2-DAG => GroP-Glc2DAG. Phosphatidylglycerol + Glc2-DAG <=> 1,2-Diacyl-sn-glycerol + GroP-Glc2DAG (R12900, EC 2.7.8.20). Catalysed by lipoteichoic acid synthase: lhv_0470.
  Phosphatidylglycerol + GroP-Glc2DAG => Polyglycerolphosphate lipoteichoic acid. n Phosphatidylglycerol + GroP-Glc2DAG <=> n 1,2-Diacyl-sn-glycerol + Polyglycerolphosphate lipoteichoic acid (R12901). Catalysed by lipoteichoic acid synthase: lhv_0470.
  UDP-D-glucose + 1,2-Diacyl-sn-glycerol => alpha-Glc-DAG. UDP-D-glucose + 1,2-Diacyl-sn-glycerol <=> UDP + alpha-Glc-DAG (R12902, EC 2.4.1.337). Catalysed by 1,2-diacylglycerol 3-alpha-glucosyltransferase: lhv_0467.
  UDP-D-galactose + alpha-Glc-DAG => GalGlc-DAG. UDP-D-galactose + alpha-Glc-DAG <=> UDP + GalGlc-DAG (R12903, EC 2.4.1.-). Catalysed by 1,2-diacylglycerol-3-alpha-glucose alpha-1,2-galactosyltransferase: lhv_0468.
  Phosphatidylglycerol + GroP-Gal-Glc-DAG => Polyglycerolphosphate lipoteichoic acid. n Phosphatidylglycerol + GroP-Gal-Glc-DAG <=> n 1,2-Diacyl-sn-glycerol + Polyglycerolphosphate lipoteichoic acid (R12813). Catalysed by lipoteichoic acid synthase: lhv_0470.

## Other genes on the map
  lhv_0204: transcriptional regulator [K01005; EC 2.7.8.-]
  lhv_1807: exopolysaccharide biosynthesis protein [K01005; EC 2.7.8.-]
  lhv_1834: transcription regulator [K01005; EC 2.7.8.-]
